Glyoxylate Metabolism in Desulfovibrio desulfuricans subsp desulfuricans str ATCC 27774
Subsystem of EMBL GEMs Desulfovibrio desulfuricans subsp desulfuricans str ATCC 27774, a genome-scale metabolic model of Desulfovibrio desulfuricans subsp desulfuricans str ATCC 27774. It holds 3 reactions and 2 genes.
The model file names no subsystems; reactions are grouped by the subsystem or pathway that their identifiers have in BiGG, VMH, KEGG or MetaCyc, so a group may be only a fragment of its pathway.

- ATP + (R)-Glycerate -> 3-Phospho-D-glycerate + ADP + H+ in the cytosol. Glycerate kinase (EC 2.7.1.31), encoded by WP_012625480.1.
- Glyoxylate + H+ + NADH -> Glycolate + NAD+ in the cytosol. Glycolate dehydrogenase (NAD) (EC 1.1.1.79), encoded by WP_012625189.1.
- Glyoxylate + H+ + NADPH -> Glycolate + NADP+ in the cytosol. Glycolate dehydrogenase (NADP) (EC 1.1.1.79), encoded by WP_012625189.1.